AGORA2 Helicobacter pylori CPY1662: Cholesterol metabolism
Organism: Helicobacter pylori CPY1662
4 reactions and 3 genes.
Reactions are grouped by the subsystem they have in other AGORA2 strains.

1. Dimethylallyltranstransferase, EC 2.5.1.1
   Dimethylallyl diphosphate + Isopentenyl diphosphate => Geranyl diphosphate + Diphosphate  (cytoplasm)
   Genes: unknown genes and HPCPY1662_RS07065 and unknown gene
   Rhea 22411; KEGG R01658; MetaNetX MNXR97512

2. Geranyltranstransferase, EC 2.5.1.10
   Geranyl diphosphate + Isopentenyl diphosphate => Farnesyl diphosphate + Diphosphate  (cytoplasm)
   Genes: (HPCPY1662_RS07065 and unknown genes or HPCPY1662_RS07065
   Rhea 19364; KEGG R02003; MetaNetX MNXR99634

3. Farnesyltranstransferase (Trans, Trans, Cis-Geranylgeranyl Diphosphate-Generating), EC 2.5.1.-
   Farnesyl diphosphate + Isopentenyl diphosphate => Diphosphate + trans,trans,cis-Geranylgeranyl diphosphate  (cytoplasm)
   Genes: HPCPY1662_RS08350
   MetaNetX MNXR99666

4. Squalene epoxidase (nad[c])
   H+ + NADH + O2 + squalene => (S)-2,3-epoxysqualene + H2O + NAD+  (cytoplasm)
   Genes: sodB
   MetaNetX MNXR4898